One subsystem of Generated by homology with MetaCyc database (JunGeng/Microbiota-D3), a genome-scale metabolic model of Ruminococcus sp. 5: 6 reactions and 7 genes.

1. cob(I)alamin-dependent methionine synthase, EC 2.1.1.13
   5-METHYL-THF-GLU-N + L-homocysteine → L-methionine + H4PteGlun  (system)
   Genes: WP_020993961.1
   Rhea 11173; KEGG R00946

2. serine hydroxymethyltransferase;5,10-methylenetetrahydrofolate:glycine hydroxymethyltransferase, EC 2.1.2.1
   L-serine + H4PteGlun ⇌ glycine + (-)CH2H4folate + H2O  (system)
   Genes: WP_008705668.1
   Rhea 15484; KEGG R00945

3. 5,10-methylenetetrahydrofolate reductase;methylene tetrahydrofolate reductase, EC 1.5.1.20
   (-)CH2H4folate + NADH + H+ → 5-METHYL-THF-GLU-N + NAD+  (system)
   Genes: WP_008706435.1 or WP_020993882.1
   KEGG R07168

4. NADP-dependent methylene tetrahydrofolate dehydrogenase;NADP+-dependent methylenetetrahydrofolate dehydrogenase;NADP-dependent methylenetetrahydrofolate dehydrogenase;5,10-methylenetetrahydrofolate:NADP+ oxidoreductase, EC 1.5.1.5
   (-)CH2H4folate + NADP+ ⇌ 5-10-METHENYL-THF-GLU-N + NADPH  (system)
   Genes: WP_008703871.1
   Rhea 22815; KEGG R01220

5. methenyl tetrahydrofolate cyclohydrolase;methenyltetrahydrofolate cyclohydrolase;5,10-methenyltetrahydrofolate 5-hydrolase (decyclizing);5,10-methenyl-tetrahydropteroyl-[gamma-Glu] 5-hydrolase (decyclizing), EC 3.5.4.9
   5-10-METHENYL-THF-GLU-N + H2O ⇌ FORMYL-THF-GLU-N + H+  (system)
   Genes: WP_008703871.1 or WP_008703872.1
   Rhea 23703; KEGG R01655

6. formate--tetrahydrofolate ligase;formate:tetrahydrofolate ligase;formyltetrahydrofolate synthetase;formate:tetrahydropteroylpolyglutamate ligase;formate-tetrahydrofolate ligase, EC 6.3.4.3
   ATP + formate + H4PteGlun ⇌ ADP + FORMYL-THF-GLU-N + phosphate  (system)
   Genes: WP_008708136.1
   Rhea 20224; KEGG R00943

Genes: WP_020993961.1, WP_008705668.1, WP_008708136.1, WP_008706435.1, WP_020993882.1, WP_008703871.1, WP_008703872.1

Subsystem: folate transformations I